Alanine, aspartate and glutamate metabolism - Pantoea sp. SO10
KEGG pathway pans00250
Organism: Pantoea sp. SO10 (Prokaryotes > Bacteria > Enterobacteria > Pantoea)
Derived from the reference map by orthology, which does not show that the pathway is active here.
Class: Metabolism > Amino acid metabolism

## GABA (gamma-Aminobutyrate) shunt (module M00027, partly present)
Step 1: L-Glutamate => 4-Aminobutanoate. Reaction R00261. No gene is listed for this step.
Step 2: 4-Aminobutanoate <=> Succinate semialdehyde. 4-Aminobutanoate + 2-Oxoglutarate <=> Succinate semialdehyde + L-Glutamate (R01648, EC 2.6.1.19). Catalysed by 4-aminobutyrate aminotransferase: FCN45_13280, gabT (FCN45_19635).
Step 3: Succinate semialdehyde => Succinate. Succinate semialdehyde + NAD+ + H2O <=> Succinate + NADH + H+ (R00713, EC 1.2.1.16, 1.2.1.24). Catalysed by succinate-semialdehyde dehydrogenase / glutarate-semialdehyde dehydrogenase: FCN45_07145, FCN45_17315; succinate-semialdehyde dehydrogenase: FCN45_21140. Alternatively: Succinate semialdehyde + NADP+ + H2O <=> Succinate + NADPH + H+ (R00714, EC 1.2.1.16, 1.2.1.79). Catalysed by succinate-semialdehyde dehydrogenase / glutarate-semialdehyde dehydrogenase: FCN45_07145, FCN45_17315; succinate-semialdehyde dehydrogenase: FCN45_21140.

## Further reactions
  L-Glutamate <=> Ammonia + 2-Oxoglutarate. L-Glutamate + NAD+ + H2O <=> 2-Oxoglutarate + Ammonia + NADH + H+ (R00243, EC 1.4.1.3). Catalysed by glutamate dehydrogenase (NAD(P)+): FCN45_21620.
  L-Glutamate <=> Ammonia + 2-Oxoglutarate. L-Glutamate + NADP+ + H2O <=> 2-Oxoglutarate + Ammonia + NADPH + H+ (R00248, EC 1.4.1.13, 1.4.1.3). Catalysed by glutamate dehydrogenase (NAD(P)+): FCN45_21620; glutamate synthase (NADPH) large chain: FCN45_02255.
  L-Glutamine + 2-Oxoglutarate => L-Glutamate. 2 L-Glutamate + NADP+ <=> L-Glutamine + 2-Oxoglutarate + NADPH + H+ (R00114, EC 1.4.1.13). Catalysed by glutamate synthase (NADPH) large chain: FCN45_02255.
  L-Glutamate => L-Glutamine. ATP + L-Glutamate + Ammonia <=> ADP + Orthophosphate + L-Glutamine (R00253, EC 6.3.1.2). Catalysed by glutamine synthetase: FCN45_19295.
  L-Glutamine => Ammonia + L-Glutamate. L-Glutamine + H2O <=> L-Glutamate + Ammonia (R00256, EC 3.5.1.2, 6.3.5.5). Catalysed by glutaminase: glsB (FCN45_21335); carbamoyl-phosphate synthase large subunit: carB (FCN45_03220); carbamoyl-phosphate synthase small subunit: carA (FCN45_03215).
  L-Glutamine => Carbamoyl phosphate. 2 ATP + L-Glutamine + HCO3- + H2O <=> 2 ADP + Orthophosphate + L-Glutamate + Carbamoyl phosphate (R00575, EC 6.3.5.5). Catalysed by carbamoyl-phosphate synthase large subunit: carB; carbamoyl-phosphate synthase small subunit: carA.
  2-Oxoglutaramate => 2-Oxoglutarate. 2-Oxoglutaramate + H2O <=> 2-Oxoglutarate + Ammonia (R00269, EC 3.5.1.3). Catalysed by omega-amidase: FCN45_04140.
  L-Glutamine => D-Glucosamine 6-phosphate. L-Glutamine + D-Fructose 6-phosphate <=> L-Glutamate + D-Glucosamine 6-phosphate (R00768, EC 2.6.1.16). Catalysed by glutamine---fructose-6-phosphate transaminase (isomerizing): glmS (FCN45_19515).
  L-Glutamine => 5-Phosphoribosylamine. 5-Phosphoribosylamine + Diphosphate + L-Glutamate <=> L-Glutamine + 5-Phospho-alpha-D-ribose 1-diphosphate + H2O (R01072, EC 2.4.2.14). Catalysed by amidophosphoribosyltransferase: purF (FCN45_13345).
  (S)-1-Pyrroline-5-carboxylate <=> L-Glutamate. (S)-1-Pyrroline-5-carboxylate + NAD+ + 2 H2O <=> L-Glutamate + NADH + H+ (R00707, EC 1.2.1.88). Catalysed by RHH-type transcriptional regulator, proline utilization regulon repressor / proline dehydrogenase / delta 1-pyrroline-5-carboxylate dehydrogenase: putA (FCN45_11635).
  (S)-1-Pyrroline-5-carboxylate <=> L-Glutamate. (S)-1-Pyrroline-5-carboxylate + NADP+ + 2 H2O <=> L-Glutamate + NADPH + H+ (R00708, EC 1.2.1.88). Catalysed by RHH-type transcriptional regulator, proline utilization regulon repressor / proline dehydrogenase / delta 1-pyrroline-5-carboxylate dehydrogenase: putA.
  L-Alanine <=> Pyruvate. L-Alanine + 2-Oxoglutarate <=> Pyruvate + L-Glutamate (R00258, EC 2.6.1.2). Catalysed by alanine-synthesizing transaminase: FCN45_13245.
  2-Oxosuccinamate => Oxaloacetate. 2-Oxosuccinamate + H2O <=> Oxaloacetate + Ammonia (R00348, EC 3.5.1.3). Catalysed by omega-amidase: FCN45_04140.
  L-Aspartate <=> Oxaloacetate. L-Aspartate + 2-Oxoglutarate <=> Oxaloacetate + L-Glutamate (R00355, EC 2.6.1.1). Catalysed by aspartate aminotransferase: FCN45_02095, FCN45_20105; aspartate aminotransferase: FCN45_06930.
  L-Aspartate => Oxaloacetate. L-Aspartate + H2O + Oxygen <=> Oxaloacetate + Ammonia + Hydrogen peroxide (R00357, EC 1.4.3.16). Catalysed by L-aspartate oxidase: nadB (FCN45_14440).
  L-Asparagine => L-Aspartate. L-Asparagine + H2O <=> L-Aspartate + Ammonia (R00485, EC 3.5.1.1). Catalysed by L-asparaginase: ansA (FCN45_10645); L-asparaginase / beta-aspartyl-peptidase: FCN45_06520.
  L-Aspartate => Fumarate. L-Aspartate <=> Fumarate + Ammonia (R00490, EC 4.3.1.1). Catalysed by aspartate ammonia-lyase: aspA (FCN45_02160).
  L-Aspartate <=> L-Asparagine. ATP + L-Aspartate + L-Glutamine + H2O <=> AMP + Diphosphate + L-Asparagine + L-Glutamate (R00578, EC 6.3.5.4). Catalysed by asparagine synthase (glutamine-hydrolysing): FCN45_05700.
  L-Aspartate => N6-(1,2-Dicarboxyethyl)-AMP. GTP + IMP + L-Aspartate <=> GDP + Orthophosphate + N6-(1,2-Dicarboxyethyl)-AMP (R01135, EC 6.3.4.4). Catalysed by adenylosuccinate synthase: FCN45_17190.
  N6-(1,2-Dicarboxyethyl)-AMP => Fumarate. N6-(1,2-Dicarboxyethyl)-AMP <=> Fumarate + AMP (R01083, EC 4.3.2.2). Catalysed by adenylosuccinate lyase: purB (FCN45_07795).
  L-Aspartate => N-Carbamoyl-L-aspartate. Carbamoyl phosphate + L-Aspartate <=> Orthophosphate + N-Carbamoyl-L-aspartate (R01397, EC 2.1.3.2). Catalysed by aspartate carbamoyltransferase catalytic subunit: pyrB (FCN45_02645); aspartate carbamoyltransferase regulatory subunit: pyrI (FCN45_02640).
  L-Aspartate => N-(L-Arginino)succinate. ATP + L-Citrulline + L-Aspartate <=> AMP + Diphosphate + N-(L-Arginino)succinate (R01954, EC 6.3.4.5). Catalysed by argininosuccinate synthase: FCN45_18750.
  N-(L-Arginino)succinate => Fumarate. N-(L-Arginino)succinate <=> Fumarate + L-Arginine (R01086, EC 4.3.2.1). Catalysed by argininosuccinate lyase: argH (FCN45_06295), argH (FCN45_18745).
